SRR9206200.asm1 (Gibbons-Lab/2021_microbiome_course_data): Exchange and demand reactions
Organism: an organism or community that the file does not name
191 reactions.

Boundary reactions, cytosol, leaves the system: 2-Octaprenyl-6-hydroxyphenol; 4-Hydroxy-benzyl alcohol.

Boundary reactions, extracellular space, both ways: (S)-Propane-1,2-diol; 1,4-alpha-D-glucan; N 2 methyl 3 5 dinitrophenyl 4 methyl 3 5 dinitroaniline; 2 methylpropanoic acid; D-Glycerate 2-phosphate; N N bis 3 5 dinitrotolyl amine; 3 AMP; 3 CMP; Guanosine 3 phosphate; 3 methylbutanoic acid; 3-Phospho-D-glycerate; 3 UMP; 4-Aminobutanoate; 4-Aminobutanal; 4-Aminobenzoate; Trans 4 Hydroxy L proline; L-alanine-L-glutamate; Alpha L Arabinan; D-Arabitol; Acetaldehyde; N-Acetyl-D-glucosamine; N-Acetyl-L-glutamate; N-Acetyl-D-mannosamine; R Acetoin; 2-Oxoglutarate; D-Alanine; L-Alanine; Alginate 5 units of D mannuronate completelly acetylated; Allantoin; N-Acetyl-D-glucosamine(anhydrous)N-Acetylmuramic acid; L-Arabinose; Alpha-L-Arabinan (3 subunits); Arbutin 6-phosphate; Arbutin; L-Arginine; L-Asparagine; L-Aspartate; Benzoate; Calcium; L-Carnosine; Cellobiose; Choline; Citrate; Chloride; CO2; Co2+; Copper; L-Cysteine; Deoxyadenosine; Decanoate (n-C10:0); Deoxycytidine; Deoxyguanosine; Dihydroxyacetone; Deoxyinosine; Deoxyuridine; Enterochelin; Ethanolamine; D-Fructose 6-phosphate; Formaldehyde; Fe2+; Iron (Fe3+); Fe(III)dicitrate; Ferrypyoverdine P putida KT2440 specific; Fe-enterobactin; Folate; Formate; D-Fructose; Sn-Glycero-3-phosphocholine; Glycerophosphoglycerol; Glycerophosphoserine; D-Glucose 6-phosphate; Beta D-Galactose; D-Galactose; Galactitol; D-Galacturonate; D-Glucosamine 6-phosphate; D-Glucosamine; Glycolaldehyde; D-Glucose; D-Glucarate; D-Glucuronate; L-Glutamine; L-Glutamate; Beta-1,3/1,4-glucan (Barley, n=4, Glc beta1->3,4 Glc); Beta-1,3/1,4-glucan (Barley, n=6, Glc beta1->3,4 Glc); Glycine; D-Glyceraldehyde; Glycine betaine; Glycerol 3-phosphate; Glycerol; Reduced glutathione; Guanine; Hydrogen peroxide; H2O; Hydrogen sulfide; H+; L-Histidine; Hexanoate (n-C6:0); Isobutanol; L-Isoleucine; Indole; Myo-Inositol; Inosine; Iron bound extracellular staphyloferrin A; Iron bound extracellular staphyloferrin B; Potassium; L-Lactate; Lactose; L-Leucine; Laminaribiose; L-Lysine; L-Lyxose; M-Xylene; L-Malate; Maltose; D-Mannose 6-phosphate; D-Mannose; Mannotriose (beta-1,4); Melibiose; Methanol; D-Methionine; L-Methionine; L Methionine S oxide; Magnesium; Manganese; D-Mannitol; Molybdate; Methanesulfonate; Nitrous oxide; Ammonium; Nitrite; Nitrate; Nitric oxide; O2; Octadecenoate (n-C18:1); Octanoate (n-C8:0); Oxalate; P-methyltoluene; Phenylacetaldehyde; Phenylethyl alcohol; Phenethylamine; Pentanesulfonate; Phosphoenolpyruvate; L-Phenylalanine; Protoheme; Phosphate; Propanoyl phosphate; Phosphonate; L-Proline; L-Prolinylglycine.

Boundary reactions, extracellular space, both ways: O-Phospho-L-serine; Putrescine; Pyoverdine P putida specific; Raffinose; L-Rhamnose; Salmochelin-S4; Salmochelin-S4-Fe-III; D-Sorbitol; D-Serine; L-Serine; Sulfate; Spermidine; Staphyloferrin A; Staphyloferrin B; Sucrose; D-tartrate; Thiamin; L-Threonine; L-Threonine O-3-phosphate; Thymine; Thymidine; 2 4 6 Trinitrotoluene; Toluene; Trehalose; L-Tryptophan; Thiosulfate; Trithionate; L-Tyrosine; Undecaprenyl diphosphate; Undecaprenyl phosphate; UDPglucose; Uracil; L-Valine; Xanthosine; Xylotriose; D-Xylose; Xylan (4 backbone units, 1 glcur side chain); Xylobiose; Zinc.